Phenylobacterium-zucineum (paromita98/RECONSTRUCTION-OF-GENOME-SCALE-METABOLIC-MODEL): androstenedione degradation
Organism: Phenylobacterium zucineum
38 reactions and 4 genes.

1. Succinyl-CoA:acetyl-CoA C-acyltransferase, EC 2.3.1.9, 2.3.1.16
   CoA + 3-Oxoadipyl-CoA → Acetyl-CoA + Succinyl-CoA  (cytosol)
   Genes: NC_011144_1_3651537_3652730 or NC_011144_1_438649_439815

2. acetyl-CoA:propanoyl-CoA 2-C-acetyltransferase, EC 2.3.1.9, 2.3.1.16
   Acetyl-CoA + Propionyl-CoA ⇌ CoA + 2-Methylacetoacetyl-CoA  (cytosol)
   Genes: NC_011144_1_3651537_3652730 or NC_011144_1_438649_439815

3. butanoyl-CoA:acetyl-CoA C-butanoyltransferase, EC 2.3.1.9, 2.3.1.16
   Acetyl-CoA + Butyryl-CoA ⇌ CoA + 3-Oxohexanoyl-CoA  (cytosol)
   Genes: NC_011144_1_3651537_3652730 or NC_011144_1_438649_439815

4. (S)-Hydroxyhexanoyl-CoA:NAD+ oxidoreductase, EC 1.1.1.35
   NAD + (S)-Hydroxyhexanoyl-CoA ⇌ H+ + NADH + 3-Oxohexanoyl-CoA  (cytosol)
   Genes: NC_011144_1_3649523_3651433

5. Octanoyl-CoA:acetyl-CoA C-acyltransferase, EC 2.3.1.9, 2.3.1.16
   Acetyl-CoA + Octanoyl-CoA ⇌ CoA + 3-Oxodecanoyl-CoA  (cytosol)
   Genes: NC_011144_1_3651537_3652730 or NC_011144_1_438649_439815

6. (S)-Hydroxydecanoyl-CoA:NAD+ oxidoreductase, EC 1.1.1.35
   NAD + (S)-Hydroxydecanoyl-CoA ⇌ H+ + NADH + 3-Oxodecanoyl-CoA  (cytosol)
   Genes: NC_011144_1_3649523_3651433

7. myristoyl-CoA:acetylCoA C-myristoyltransferase, EC 2.3.1.9, 2.3.1.16
   Acetyl-CoA + Myristoyl-CoA ⇌ CoA + 3-Oxopalmitoyl-CoA  (cytosol)
   Genes: NC_011144_1_3651537_3652730 or NC_011144_1_438649_439815

8. (S)-3-Hydroxyhexadecanoyl-CoA:NAD+ oxidoreductase, EC 1.1.1.35
   NAD + (S)-3-Hydroxyhexadecanoyl-CoA ⇌ H+ + NADH + 3-Oxopalmitoyl-CoA  (cytosol)
   Genes: NC_011144_1_3649523_3651433

9. Decanoyl-CoA:acetyl-CoA C-acyltransferase, EC 2.3.1.9, 2.3.1.16
   Acetyl-CoA + Decanoyl-CoA ⇌ CoA + 3-Oxododecanoyl-CoA  (cytosol)
   Genes: NC_011144_1_3651537_3652730 or NC_011144_1_438649_439815

10. (S)-3-Hydroxydodecanoyl-CoA:NAD+ oxidoreductase, EC 1.1.1.35
   NAD + (S)-3-Hydroxydodecanoyl-CoA ⇌ H+ + NADH + 3-Oxododecanoyl-CoA  (cytosol)
   Genes: NC_011144_1_3649523_3651433

11. Hexanoyl-CoA:acetyl-CoA C-acyltransferase, EC 2.3.1.9, 2.3.1.16
   Acetyl-CoA + Hexanoyl-CoA ⇌ CoA + 3-Oxooctanoyl-CoA  (cytosol)
   Genes: NC_011144_1_3651537_3652730 or NC_011144_1_438649_439815

12. (S)-Hydroxyoctanoyl-CoA:NAD+ oxidoreductase, EC 1.1.1.35
   NAD + (S)-Hydroxyoctanoyl-CoA ⇌ H+ + NADH + 3-Oxooctanoyl-CoA  (cytosol)
   Genes: NC_011144_1_3649523_3651433

13. rxn03796, EC 2.3.1.9, 2.3.1.16
   CoA + Benzoyl acetyl-CoA ⇌ H+ + Acetyl-CoA + Benzoyl-CoA  (cytosol)
   Genes: NC_011144_1_3651537_3652730 or NC_011144_1_438649_439815

14. Acyl-CoA:acetyl-CoA C-acyltransferase, EC 2.3.1.9, 2.3.1.16
   Acetyl-CoA + Acyl-CoA ⇌ CoA + 3-Oxoacyl-CoA  (cytosol)
   Genes: NC_011144_1_3651537_3652730 or NC_011144_1_438649_439815

15. (3S)-3-Hydroxyacyl-CoA:NAD+ oxidoreductase, EC 1.1.1.35
   NAD + (S)-3-Hydroxyacyl-CoA ⇌ H+ + NADH + 3-Oxoacyl-CoA  (cytosol)
   Genes: NC_011144_1_3649523_3651433

16. Lauroyl-CoA:acetyl-CoA C-acyltransferase, EC 2.3.1.9, 2.3.1.16
   Acetyl-CoA + Lauroyl-CoA ⇌ CoA + 3-Oxotetradecanoyl-CoA  (cytosol)
   Genes: NC_011144_1_3651537_3652730 or NC_011144_1_438649_439815

17. (S)-3-Hydroxytetradecanoyl-CoA:NAD+ oxidoreductase, EC 1.1.1.35
   H+ + NADH + 3-Oxotetradecanoyl-CoA → NAD + (S)-3-Hydroxytetradecanoyl-CoA  (cytosol)
   Genes: NC_011144_1_3649523_3651433

18. rxn07681, EC 2.3.1.9, 2.3.1.16
   Acetyl-CoA + OPC6-CoA ⇌ CoA + 3-Oxo-OPC8-CoA  (cytosol)
   Genes: NC_011144_1_3651537_3652730 or NC_011144_1_438649_439815

19. rxn07680, EC 1.1.1.35
   NAD + 3-Hydroxy-OPC8-CoA ⇌ H+ + NADH + 3-Oxo-OPC8-CoA  (cytosol)
   Genes: NC_011144_1_3649523_3651433

20. rxn07685, EC 2.3.1.9, 2.3.1.16
   Acetyl-CoA + OPC4-CoA ⇌ CoA + 3-Oxo-OPC6-CoA  (cytosol)
   Genes: NC_011144_1_3651537_3652730 or NC_011144_1_438649_439815

21. rxn07684, EC 1.1.1.35
   NAD + 3-Hydroxy-OPC6-CoA ⇌ H+ + NADH + 3-Oxo-OPC6-CoA  (cytosol)
   Genes: NC_011144_1_3649523_3651433

22. rxn07689, EC 2.3.1.9, 2.3.1.16
   Acetyl-CoA + (+)-7-Isojasmonic acid CoA ⇌ CoA + 3-Oxo-OPC4-CoA  (cytosol)
   Genes: NC_011144_1_3651537_3652730 or NC_011144_1_438649_439815

23. rxn07688, EC 1.1.1.35
   NAD + 3-Hydroxy-OPC4-CoA ⇌ H+ + NADH + 3-Oxo-OPC4-CoA  (cytosol)
   Genes: NC_011144_1_3649523_3651433

24. rxn07727, EC 2.3.1.9, 2.3.1.16
   Acetyl-CoA + (4Z,7Z,10Z,13Z,16Z,19Z)-Docosahexaenoyl-CoA ⇌ CoA + (6Z,9Z,12Z,15Z,18Z,21Z)-3-Oxotetracosahexa-6,9,12,15,18,21-enoyl-CoA  (cytosol)
   Genes: NC_011144_1_3651537_3652730 or NC_011144_1_438649_439815

25. rxn07743, EC 2.3.1.9, 2.3.1.16
   Acetyl-CoA + (4Z,7Z,10Z,13Z,16Z)-Docosapentaenoyl-CoA ⇌ CoA + (6Z,9Z,12Z,15Z,18Z)-3-Oxotetracosapenta-6,9,12,15,18-enoyl-CoA  (cytosol)
   Genes: NC_011144_1_3651537_3652730 or NC_011144_1_438649_439815

26. 7-methyl-3-oxo-6-octenoyl-CoA:acetyl-CoA C-acyltransferase, EC 2.3.1.9, 2.3.1.16
   CoA + 7-Methyl-3-oxo-6-octenoyl-CoA ⇌ Acetyl-CoA + 5-Methylhex-4-enoyl-CoA  (cytosol)
   Genes: NC_011144_1_3651537_3652730 or NC_011144_1_438649_439815

27. 3-methylcrotonyl-CoA:acetyl-CoA C-acyltransferase, EC 2.3.1.9, 2.3.1.16
   CoA + 5-Methyl-3-oxo-4-hexenoyl-CoA ⇌ H+ + Acetyl-CoA + Dimethylacryloyl-CoA  (cytosol)
   Genes: NC_011144_1_3651537_3652730 or NC_011144_1_438649_439815

28. (S)-3-Hydroxybutanoyl-CoA:NAD+ oxidoreductase, EC 1.1.1.35
   NAD + (S)-3-Hydroxybutyryl-CoA ⇌ H+ + NADH + Acetoacetyl-CoA  (cytosol)
   Genes: NC_011144_1_3649523_3651433

29. 3alpha,7alpha,24-trihydroxy-5beta-cholestanoyl-CoA:NAD+ oxidoreductase, EC 1.1.1.35
   NAD + 3alpha,7alpha,24-Trihydroxy-5beta-cholestanoyl-CoA ⇌ H+ + NADH + 3alpha,7alpha-Dihydroxy-5beta-24-oxocholestanoyl-CoA  (cytosol)
   Genes: NC_011144_1_3649523_3651433

30. acetyl-CoA C-acyltransferase, putative / 3-ketoacyl-CoA thiolase, putative, EC 2.3.1.9, 2.3.1.16
   CoA + 3alpha,7alpha-Dihydroxy-5beta-24-oxocholestanoyl-CoA → Propionyl-CoA + Chenodeoxyglycocholoyl-CoA  (cytosol)
   Genes: NC_011144_1_3651537_3652730 or NC_011144_1_438649_439815

31. 3alpha,7alpha,12alpha,24-tetrahydroxy-5beta-cholestanoyl-CoA:NAD+ oxidoreductase, EC 1.1.1.35
   NAD + 3alpha,7alpha,12alpha,24-Tetrahydroxy-5beta-cholestanoyl-CoA ⇌ H+ + NADH + 3alpha,7alpha,12alpha-Trihydroxy-5beta-24-oxocholestanoyl-CoA  (cytosol)
   Genes: NC_011144_1_3649523_3651433

32. 3alpha,7alpha,12alpha,24-tetrahydroxy-5beta-cholestanoyl-CoA:NAD+ oxidoreductase, EC 1.1.1.35
   NAD + (24R,25R)-3alpha,7alpha,12alpha,24-Tetrahydroxy-5beta-cholestan-26- oyl-CoA ⇌ H+ + NADH + 3alpha,7alpha,12alpha-Trihydroxy-5beta-24-oxocholestanoyl-CoA  (cytosol)
   Genes: NC_011144_1_3649523_3651433

33. (3S)-3-Hydroxyacyl-CoA:NAD+ oxidoreductase, EC 1.1.1.35
   NAD + (Hydroxymethylphenyl)succinyl-CoA ⇌ H+ + NADH + Benzoylsuccinyl-CoA  (cytosol)
   Genes: NC_011144_1_3649523_3651433

34. (S)-3-hydroxyacyl-CoA:NAD+ oxidoreductase, EC 1.1.1.35
   H+ + NADH + 3-Oxoadipyl-CoA → NAD + (3S)-3-Hydroxyadipyl-CoA  (cytosol)
   Genes: NC_011144_1_3649523_3651433

35. 3-hydroxy-5-methylhex-4-enoyl-CoA:NAD+ oxidoreductase, EC 1.1.1.35
   NAD + 3-Hydroxy-5-methylhex-4-enoyl-CoA ⇌ H+ + NADH + 5-Methyl-3-oxo-4-hexenoyl-CoA  (cytosol)
   Genes: NC_011144_1_3649523_3651433

36. 3-hydroxyacyl-CoA dehydrogenase (3-oxooctadecanoyl-CoA), EC 1.1.1.35
   NAD + (S)-3-Hydroxyoctadecanoyl-CoA → H+ + NADH + 3-Oxostearoyl-CoA  (cytosol)
   Genes: NC_011144_1_3649523_3651433

37. 3-ketoacyl-CoA thiolase, EC 2.3.1.9, 2.3.1.16
   CoA + 3-Oxostearoyl-CoA → H+ + Acetyl-CoA + Palmitoyl-CoA  (cytosol)
   Genes: NC_011144_1_3651537_3652730 or NC_011144_1_438649_439815

38. 3-Hydroxy-2-methylpropanoate:NAD+ oxidoreductase, EC 1.1.1.35
   NAD + (2R)-3-hydroxy-2-methylpropanoate ⇌ H+ + NADH + (2S)-2-methyl-3-oxopropanoate  (cytosol)
   Genes: NC_011144_1_3649523_3651433 or NC_011144_1_1883576_1882701

Genes: NC_011144_1_3651537_3652730, NC_011144_1_438649_439815, NC_011144_1_3649523_3651433, NC_011144_1_1883576_1882701